Cardiolipin Biosynthesis CL(11:0/14:0/21:0/24:0) (SMP0184088)

Organism: Homo sapiens
Category: Metabolite Pathway / Metabolic

Description:
Cardiolipin (CL) is an important component of the inner mitochondrial membrane where it constitutes about 20% of the total lipid composition. It is essential for the optimal function of numerous enzymes that are involved in mitochondrial energy metabolism (Wikipedia). Cardiolipin biosynthesis occurs mainly in the mitochondria, but there also exists an alternative synthesis route for CDP-diacylglycerol that takes place in the endoplasmic reticulum. This second route may supplement this pathway. All membrane-localized enzymes are coloured dark green in the image. First, dihydroxyacetone phosphate (or glycerone phosphate) from glycolysis is used by the cytosolic enzyme glycerol-3-phosphate dehydrogenase [NAD(+)] to synthesize sn-glycerol 3-phosphate. Second, the mitochondrial outer membrane enzyme glycerol-3-phosphate acyltransferase esterifies an acyl-group to the sn-1 position of sn-glycerol 3-phosphate to form 1-acyl-sn-glycerol 3-phosphate (lysophosphatidic acid or LPA). Third, the enzyme 1-acyl-sn-glycerol-3-phosphate acyltransferase converts LPA into phosphatidic acid (PA or 1,2-diacyl-sn-glycerol 3-phosphate) by esterifying an acyl-group to the sn-2 position of the glycerol backbone. PA is then transferred to the inner mitochondrial membrane to continue cardiolipin synthesis. Fourth, magnesium-dependent phosphatidate cytidylyltransferase catalyzes the conversion of PA into CDP-diacylglycerol. Fifth, CDP-diacylglycerol--glycerol-3-phosphate 3-phosphatidyltransferase synthesizes phosphatidylglycerophosphate (PGP). Sixth, phosphatidylglycerophosphatase and protein-tyrosine phosphatase dephosphorylates PGP to form phosphatidylglycerol (PG). Last, cardiolipin synthase catalyzes the synthesis of cardiolipin by transferring a phosphatidyl group from a second CDP-diacylglycerol to PG. It requires a divalent metal cation cofactor.

References:
PMID 16678169, PMID 21173190, PMID 22409430, PMID 18238778, PMID 24549054, PMID 7772607, PMID 14702039, PMID 17974005